# Carbon fixation pathways in prokaryotes - Chlamydia trachomatis C/TW-3
KEGG pathway ctct00720
Organism: Chlamydia trachomatis C/TW-3 (Prokaryotes > Bacteria > Chlamydiota > Chlamydia)
Genes are placed on KEGG's reference pathway by orthology. The organism may not use every step.
Class: Metabolism > Energy metabolism

[Reactions]
Acetyl-CoA => Malonyl-CoA. ATP + Acetyl-CoA + HCO3- <=> ADP + Orthophosphate + Malonyl-CoA (R00742, EC 6.4.1.2). Catalysed by acetyl-CoA carboxylase, biotin carboxylase subunit: CTW3_00660; acetyl-CoA carboxylase carboxyl transferase subunit alpha: CTW3_01435; acetyl-CoA carboxylase carboxyl transferase subunit beta: CTW3_01585; acetyl-CoA carboxylase biotin carboxyl carrier protein: CTW3_00655.
Succinate <=> Fumarate. Quinone + Succinate <=> Hydroquinone + Fumarate (R02164, EC 1.3.5.1). Catalysed by succinate dehydrogenase flavoprotein subunit: CTW3_03265; succinate dehydrogenase iron-sulfur subunit: sdhB (CTW3_03260).
Fumarate <=> (S)-Malate. (S)-Malate <=> Fumarate + H2O (R01082, EC 4.2.1.2). Catalysed by fumarate hydratase, class II: fumC (CTW3_04815).
Oxaloacetate => (S)-Malate. (S)-Malate + NAD+ <=> Oxaloacetate + NADH + H+ (R00342, EC 1.1.1.37). Catalysed by malate dehydrogenase: CTW3_02055.
Succinate => Succinyl-CoA. ATP + Succinate + CoA <=> ADP + Orthophosphate + Succinyl-CoA (R00405, EC 6.2.1.5). Catalysed by succinyl-CoA synthetase alpha subunit: CTW3_04620; succinyl-CoA synthetase beta subunit: sucC (CTW3_04615).
10-Formyltetrahydrofolate => 5,10-Methenyltetrahydrofolate. 5,10-Methenyltetrahydrofolate + H2O <=> 10-Formyltetrahydrofolate + H+ (R01655, EC 3.5.4.9). Catalysed by methylenetetrahydrofolate dehydrogenase (NADP+) / methenyltetrahydrofolate cyclohydrolase: CTW3_00425.
5,10-Methenyltetrahydrofolate => 5,10-Methylenetetrahydrofolate. 5,10-Methylenetetrahydrofolate + NADP+ <=> 5,10-Methenyltetrahydrofolate + NADPH (R01220, EC 1.5.1.5). Catalysed by methylenetetrahydrofolate dehydrogenase (NADP+) / methenyltetrahydrofolate cyclohydrolase: CTW3_00425.
